Path2Models BMID000000141139: Aflatoxin biosynthesis
Organism: Stenotrophomonas maltophilia (strain R551-3)
1 reaction and 4 genes.
The model assigns no subsystems; reactions are grouped by the KEGG pathway of their KEGG reaction, so a group may be only a fragment of its pathway. Arrows are two-way because the pipeline did not curate directions.

reaction | equation | compartment | EC | gene rule | PMID
MNXR358_i: Acetyl-CoA:carbon-dioxide ligase (ADP-forming) | H(+) + malonyl-CoA(5-) + ADP + phosphate <=> acetyl-CoA(4-) + ATP + bicarbonate | intracellular | 6.4.1.2 | Smal_1249 or Smal_2840 or Smal_3648 or Smal_3649 | -